Glutamate metabolism in an organism or community that the file does not name
Subsystem of lane122s000601_bin.2.o (franciscozorrilla/soil_auxo), a genome-scale metabolic model of an organism or community that the file does not name. It holds 6 reactions and 8 genes.
The model file names no subsystems; reactions are grouped by the subsystem or pathway that their identifiers have in BiGG, VMH, KEGG or MetaCyc, so a group may be only a fragment of its pathway.

reaction | equation | compartment | EC | gene rule | PMID
GLUN: Glutaminase | L-Glutamine + H2O => L-Glutamate + Ammonium | cytosol | 1.4.1.13, 1.4.7.1, 3.5.1.2, 3.5.1.38, 4.3.3.6, 6.3.4.2, 6.3.5.2, 6.3.5.4, 6.3.5.5 | k141_358595_flag_1_multi_3_0000_len_2210_1 or k141_617201_flag_1_multi_5_0000_len_1935_1 | -
GLUDxi: Glutamate dehydrogenase  NAD | L-Glutamate + H2O + NAD+ <=> 2-Oxoglutarate + H+ + NADH + Ammonium | cytosol | 1.4.1.2, 1.4.1.3, 1.4.1.4 | k141_283166_flag_1_multi_4_0000_len_2949_4 or k141_283166_flag_1_multi_4_0000_len_2949_5 | -
GLUDy: Glutamate dehydrogenase (NADP) | L-Glutamate + H2O + NADP+ <=> 2-Oxoglutarate + H+ + NADPH + Ammonium | cytosol | 1.4.1.13, 1.4.1.3, 1.4.1.4 | k141_283166_flag_1_multi_4_0000_len_2949_5 or k141_671888_flag_1_multi_4_0000_len_2741_1 | -
GLUSy: Glutamate synthase (NADPH) | 2-Oxoglutarate + L-Glutamine + H+ + NADPH => 2 L-Glutamate + NADP+ | cytosol | 1.4.1.13 | k141_381441_flag_1_multi_3_0000_len_4036_1 or (k141_381441_flag_1_multi_3_0000_len_4036_1 and k141_605032_flag_1_multi_3_0000_len_1735_3) | -
GLUNpp: Glutaminase | L-Glutamine + H2O => L-Glutamate + Ammonium | periplasm | 1.4.1.13, 1.4.7.1, 3.5.1.2, 3.5.1.38, 4.3.3.6, 6.3.4.2, 6.3.5.2, 6.3.5.4, 6.3.5.5 | k141_32508_flag_1_multi_4_0000_len_3944_3 | -
UDPACGLP: UDP N acetylglucosamine diphosphorylase | N-Acetyl-D-glucosamine 1-phosphate + H+ + UTP <=> Diphosphate + UDP-N-acetyl-D-galactosamine | cytosol | 2.7.7.23 | - | -